# Metabolic pathways - Sphingosinicella sp. BN140058 (part 7 of 8)
KEGG pathway sphs01100
Organism: Sphingosinicella sp. BN140058 (Prokaryotes > Bacteria > Alphaproteobacteria > Sphingosinicella)
The steps and any description are KEGG's general ones. This genome's genes are matched to them by orthology.
Only part of this genome's gene assignments is listed here.

Further reactions
- Thiamin diphosphate <=> Thiamin triphosphate. Thiamin diphosphate + ADP <=> Thiamin triphosphate + AMP (R11319, EC 2.7.4.3). Catalysed by adenylate kinase: ETR14_15260.
- 1-Phosphatidyl-D-myo-inositol <=> Inositol 1-phosphate. 1-Phosphatidyl-D-myo-inositol + H2O <=> Inositol 1-phosphate + 1,2-Diacyl-sn-glycerol (R03332, EC 3.1.4.3). Catalysed by phospholipase C: ETR14_04160, ETR14_20040.
- Inositol 1-phosphate <=> myo-Inositol. Inositol 1-phosphate + H2O <=> myo-Inositol + Orthophosphate (R01185, EC 3.1.3.25). Catalysed by myo-inositol-1(or 4)-monophosphatase: ETR14_04130, ETR14_22525.
- Menaquinone <=> Menaquinol. Menaquinone + H+ + NADH <=> Menaquinol + NAD+ (R02964, EC 1.6.5.2). Catalysed by NAD(P)H dehydrogenase (quinone): ETR14_07745.
- 3,4-Dihydroxybenzoate <=> 4-Carboxy-2-hydroxymuconate semialdehyde. 3,4-Dihydroxybenzoate + Oxygen <=> 4-Carboxy-2-hydroxymuconate semialdehyde (R01632, EC 1.13.11.8). Catalysed by protocatechuate 4,5-dioxygenase, alpha chain: ligA (ETR14_07930); protocatechuate 4,5-dioxygenase, beta chain: ETR14_07925.
- 4-Hydroxybenzoate <=> 3,4-Dihydroxybenzoate. 4-Hydroxybenzoate + Oxygen + NADPH + H+ <=> 3,4-Dihydroxybenzoate + NADP+ + H2O (R01298, EC 1.14.13.2). Catalysed by p-hydroxybenzoate 3-monooxygenase: pobA (ETR14_07970).
- 2-Polyprenyl-6-methoxy-1,4-benzoquinone <=> 2-Polyprenyl-3-methyl-6-methoxy-1,4-benzoquinone. 2-Polyprenyl-6-methoxy-1,4-benzoquinone + S-Adenosyl-L-methionine <=> 2-Polyprenyl-3-methyl-6-methoxy-1,4-benzoquinone + S-Adenosyl-L-homocysteine (R08774). Catalysed by demethylmenaquinone methyltransferase / 2-methoxy-6-polyprenyl-1,4-benzoquinol methylase: ETR14_25470.
- 2-Polyprenyl-3-methyl-6-methoxy-1,4-benzoquinone <=> 2-Polyprenyl-3-methyl-5-hydroxy-6-methoxy-1,4-benzoquinone. 2-Polyprenyl-3-methyl-6-methoxy-1,4-benzoquinone + Reduced acceptor + Oxygen <=> 2-Polyprenyl-3-methyl-5-hydroxy-6-methoxy-1,4-benzoquinone + Acceptor + H2O (R08775, EC 1.14.13.-). Catalysed by 3-demethoxyubiquinol 3-hydroxylase: ETR14_03270.
- Links Ubiquinol and Ubiquinone. 2 Ubiquinol + Oxygen + 8 H+ <=> 2 Ubiquinone + 2 H2O + 8 H+ (R11335, EC 7.1.1.3). Catalysed by cytochrome o ubiquinol oxidase subunit II: cyoA (ETR14_00915), cyoA (ETR14_01655); cytochrome o ubiquinol oxidase subunit I: cyoB (ETR14_00910), cyoB (ETR14_01650).
- meso-2,6-Diaminoheptanedioate <=> UDP-N-acetylmuramoyl-L-alanyl-gamma-D-glutamyl-meso-2,6-diaminopimelate. ATP + UDP-N-acetylmuramoyl-L-alanyl-D-glutamate + meso-2,6-Diaminoheptanedioate <=> ADP + Orthophosphate + UDP-N-acetylmuramoyl-L-alanyl-gamma-D-glutamyl-meso-2,6-diaminopimelate (R02788, EC 6.3.2.13). Catalysed by UDP-N-acetylmuramoyl-L-alanyl-D-glutamate--2,6-diaminopimelate ligase: ETR14_15480.
- UDP-N-acetylmuramoyl-L-alanyl-gamma-D-glutamyl-meso-2,6-diaminopimelate <=> UDP-N-acetylmuramoyl-L-alanyl-D-glutamyl-6-carboxy-L-lysyl-D-alanyl-D-alanine. ATP + UDP-N-acetylmuramoyl-L-alanyl-gamma-D-glutamyl-meso-2,6-diaminopimelate + D-Alanyl-D-alanine <=> ADP + Orthophosphate + UDP-N-acetylmuramoyl-L-alanyl-D-glutamyl-6-carboxy-L-lysyl-D-alanyl-D-alanine (R04617, EC 6.3.2.10). Catalysed by UDP-N-acetylmuramoyl-tripeptide--D-alanyl-D-alanine ligase: murF (ETR14_15485).
- UDP-N-acetylmuramoyl-L-alanyl-D-glutamyl-6-carboxy-L-lysyl-D-alanyl-D-alanine <=> Undecaprenyl-diphospho-N-acetylmuramoyl-L-alanyl-D-glutamyl-meso-2,6-diaminopimeloyl-D-alanyl-D-alanine. UDP-N-acetylmuramoyl-L-alanyl-D-glutamyl-6-carboxy-L-lysyl-D-alanyl-D-alanine + di-trans,poly-cis-Undecaprenyl phosphate <=> UMP + Undecaprenyl-diphospho-N-acetylmuramoyl-L-alanyl-D-glutamyl-meso-2,6-diaminopimeloyl-D-alanyl-D-alanine (R05630, EC 2.7.8.13). Catalysed by phospho-N-acetylmuramoyl-pentapeptide-transferase: ETR14_15490.
- Undecaprenyl-diphospho-N-acetylmuramoyl-L-alanyl-D-glutamyl-meso-2,6-diaminopimeloyl-D-alanyl-D-alanine <=> Undecaprenyl-diphospho-N-acetylmuramoyl-(N-acetylglucosamine)-L-alanyl-D-glutamyl-meso-2,6-diaminopimeloyl-D-alanyl-D-alanine. Undecaprenyl-diphospho-N-acetylmuramoyl-L-alanyl-D-glutamyl-meso-2,6-diaminopimeloyl-D-alanyl-D-alanine + UDP-N-acetyl-alpha-D-glucosamine <=> Undecaprenyl-diphospho-N-acetylmuramoyl-(N-acetylglucosamine)-L-alanyl-D-glutamyl-meso-2,6-diaminopimeloyl-D-alanyl-D-alanine + UDP (R05032, EC 2.4.1.227). Catalysed by UDP-N-acetylglucosamine--N-acetylmuramyl-(pentapeptide) pyrophosphoryl-undecaprenol N-acetylglucosamine transferase: murG (ETR14_15505).
- UDP-glucose <=> D-Glucose 1-phosphate. UDP-glucose + H2O <=> UMP + D-Glucose 1-phosphate (R00287, EC 3.6.1.9). Catalysed by nucleoside triphosphate diphosphatase: ETR14_24285.
- Sucrose <=> D-Glucose + D-Fructose. Sucrose + H2O <=> D-Fructose + D-Glucose (R00801, EC 3.2.1.20). Catalysed by alpha-glucosidase: ETR14_09130, ETR14_21065, ETR14_25220, ETR14_25230.
- alpha,alpha-Trehalose <=> D-Glucose. alpha,alpha-Trehalose + H2O <=> 2 D-Glucose (R00010, EC 3.2.1.28). Catalysed by alpha,alpha-trehalase: treF (ETR14_20995).
- UDP-glucose <=> alpha,alpha'-Trehalose 6-phosphate. UDP-glucose + alpha-D-Glucose 6-phosphate <=> UDP + alpha,alpha'-Trehalose 6-phosphate (R02737, EC 2.4.1.15). Catalysed by trehalose 6-phosphate synthase: otsA (ETR14_00615).
- alpha,alpha'-Trehalose 6-phosphate <=> alpha,alpha-Trehalose. alpha,alpha'-Trehalose 6-phosphate + H2O <=> alpha,alpha-Trehalose + Orthophosphate (R02778, EC 3.1.3.12). Catalysed by trehalose 6-phosphate phosphatase: otsB (ETR14_00625).
- Cellobiose <=> D-Glucose. Cellobiose + H2O <=> 2 D-Glucose (R00306, EC 3.2.1.21). Catalysed by beta-glucosidase: ETR14_04740, ETR14_08055, ETR14_13850, ETR14_14850, ETR14_15910, ETR14_15925, ETR14_16010, ETR14_23355; beta-glucosidase: ETR14_17470.
- Cellulose <=> Cellodextrin. Cellulose + H2O <=> Cellulose + Cellodextrin (R11307, EC 3.2.1.4). Catalysed by endoglucanase: ETR14_03720, ETR14_13230, ETR14_16150, ETR14_16160.
- Cellodextrin <=> Cellobiose. Cellodextrin + (n-2) H2O <=> (n-2) D-Glucose + Cellobiose (R02887, EC 3.2.1.21). Catalysed by beta-glucosidase: ETR14_04740, ETR14_08055, ETR14_13850, ETR14_14850, ETR14_15910, ETR14_15925, ETR14_16010, ETR14_23355; beta-glucosidase: ETR14_17470.
- Cellodextrin <=> Cellobiose (R11308, EC 3.2.1.4). Catalysed by endoglucanase: ETR14_03720, ETR14_13230, ETR14_16150, ETR14_16160.
- beta-D-Glucoside <=> D-Glucose. beta-D-Glucoside + H2O <=> D-Glucose + ROH (R03527, EC 3.2.1.21). Catalysed by beta-glucosidase: ETR14_04740, ETR14_08055, ETR14_13850, ETR14_14850, ETR14_15910, ETR14_15925, ETR14_16010, ETR14_23355; beta-glucosidase: ETR14_17470.
- D-Glucuronolactone <=> D-Glucarate. D-Glucuronolactone + NAD+ + 2 H2O <=> D-Glucarate + NADH + H+ (R02957, EC 1.2.1.3). Catalysed by aldehyde dehydrogenase (NAD+): ETR14_02160.
- O-Succinyl-L-homoserine <=> 2-Oxobutanoate. O-Succinyl-L-homoserine + H2O <=> 2-Oxobutanoate + Succinate + Ammonia (R00999, EC 2.5.1.48). Catalysed by cystathionine gamma-synthase: ETR14_10310.
- O-Succinyl-L-homoserine <=> L-Homocysteine. O-Succinyl-L-homoserine + Hydrogen sulfide <=> L-Homocysteine + Succinate (R01288, EC 2.5.1.48). Catalysed by cystathionine gamma-synthase: ETR14_10310.
- Indolepyruvate <=> Indole-3-acetaldehyde. Indolepyruvate <=> Indole-3-acetaldehyde + CO2 (R01974, EC 4.1.1.74). Catalysed by indolepyruvate decarboxylase: ETR14_13725.
- Indole-3-acetaldehyde <=> Indole-3-acetate. Indole-3-acetaldehyde + NAD+ + H2O <=> Indole-3-acetate + NADH + H+ (R02678, EC 1.2.1.3). Catalysed by aldehyde dehydrogenase (NAD+): ETR14_02160.
- (Indol-3-yl)acetamide <=> Indole-3-acetate. (Indol-3-yl)acetamide + H2O <=> Indole-3-acetate + Ammonia (R03096, EC 3.5.1.4). Catalysed by amidase: ETR14_09635.
- 3,4-Dihydroxyphenylacetaldehyde <=> 3,4-Dihydroxyphenylacetate. 3,4-Dihydroxyphenylacetaldehyde + NAD+ + H2O <=> 3,4-Dihydroxyphenylacetate + NADH + H+ (R03300, EC 1.2.1.39). Catalysed by phenylacetaldehyde dehydrogenase: ETR14_12480.
- L-Formylkynurenine <=> Formylanthranilate. L-Formylkynurenine + H2O <=> Formylanthranilate + L-Alanine (R03936, EC 3.7.1.3). Catalysed by kynureninase: kynU.
- Anthranilate <=> L-Kynurenine. L-Kynurenine + H2O <=> Anthranilate + L-Alanine (R00987, EC 3.7.1.3). Catalysed by kynureninase: kynU.
- 3-Hydroxyanthranilate <=> Cinnavalininate. 2 3-Hydroxyanthranilate + 4 Oxygen <=> Cinnavalininate + 2 Superoxide + 2 Hydrogen peroxide + 2 H+ (R02670, EC 1.11.1.21). Catalysed by catalase-peroxidase: katG.
- Nicotinate D-ribonucleotide <=> Nicotinate. Nicotinate D-ribonucleotide + Diphosphate + ADP + Orthophosphate <=> Nicotinate + 5-Phospho-alpha-D-ribose 1-diphosphate + ATP + H2O + H+ (R01724, EC 6.3.4.21). Catalysed by nicotinate phosphoribosyltransferase: ETR14_23970.
- Nicotinate <=> Nicotinamide. Nicotinamide + H2O <=> Nicotinate + Ammonia (R01268, EC 3.5.1.19). Catalysed by nicotinamidase/pyrazinamidase: ETR14_08890.
- Nicotinate D-ribonucleotide <=> Deamino-NAD+. Deamino-NAD+ + H2O <=> AMP + Nicotinate D-ribonucleotide (R03004, EC 3.6.1.22, 3.6.1.9). Catalysed by NAD+ diphosphatase: ETR14_06600; nucleoside triphosphate diphosphatase: ETR14_24285.
- Nicotinate D-ribonucleotide <=> Nicotinate D-ribonucleoside. Nicotinate D-ribonucleotide + H2O <=> Nicotinate D-ribonucleoside + Orthophosphate (R03346, EC 3.1.3.5). Catalysed by 5'-nucleotidase: ETR14_25155; 5'/3'-nucleotidase: surE.
- NAD+ <=> NADP+. ATP + NAD+ <=> ADP + NADP+ (R00104, EC 2.7.1.23). Catalysed by NAD+ kinase: ETR14_24565.
- NAD+ <=> Nicotinamide. NAD+ + Histone N6-acetyl-L-lysine + H2O <=> Nicotinamide + Histone-L-lysine + O-Acetyl-ADP-ribose + H+ (R10633, EC 2.3.1.286). Catalysed by NAD-dependent protein deacetylase/lipoamidase: ETR14_20795.
- NAD+ <=> Nicotinamide. NAD+ + Protein N6-acetyl-L-lysine + H2O <=> Nicotinamide + Protein lysine + O-Acetyl-ADP-ribose + H+ (R10634, EC 2.3.1.286). Catalysed by NAD-dependent protein deacetylase/lipoamidase: ETR14_20795.
- NAD+ <=> NADP+. NADPH + NAD+ + H+ <=> NADP+ + NADH + H+ (R13176, EC 7.1.1.1). Catalysed by proton-translocating NAD(P)+ transhydrogenase subunit alpha: ETR14_19200, ETR14_19215; proton-translocating NAD(P)+ transhydrogenase subunit beta: ETR14_19220.
- dGDP <=> dGTP. dGTP + Pyruvate <=> dGDP + Phosphoenolpyruvate (R01858, EC 2.7.1.40). Catalysed by pyruvate kinase: pyk.
- dGDP <=> dGMP. ATP + dGMP <=> ADP + dGDP (R02090, EC 2.7.4.8). Catalysed by guanylate kinase: ETR14_13155.
- dCDP <=> dCMP. ATP + dCMP <=> ADP + dCDP (R01665, EC 2.7.4.25). Catalysed by CMP/dCMP kinase: ETR14_19815.
- 4-Methyl-2-oxopentanoate <=> L-Leucine. L-Leucine + H2O + NAD+ <=> 4-Methyl-2-oxopentanoate + Ammonia + NADH + H+ (R01088, EC 1.4.1.9). Catalysed by leucine dehydrogenase: ETR14_23260.
- Links Enzyme N6-(lipoyl)lysine + 4-Methyl-2-oxopentanoate and [Dihydrolipoyllysine-residue (2-methylpropanoyl)transferase] S-(3-methylbutanoyl)dihydrolipoyllysine. 4-Methyl-2-oxopentanoate + Enzyme N6-(lipoyl)lysine <=> [Dihydrolipoyllysine-residue (2-methylpropanoyl)transferase] S-(3-methylbutanoyl)dihydrolipoyllysine + CO2 (R01702, EC 1.2.4.4). Catalysed by 2-oxoisovalerate dehydrogenase E1 component subunit alpha: ETR14_01575; 2-oxoisovalerate dehydrogenase E1 component subunit beta: ETR14_01570; 2-oxoisovalerate dehydrogenase E1 component: ETR14_00300.
- 1,4-beta-D-Mannan <=> D-Mannose. 1,4-beta-D-Mannan + (n-1) H2O <=> n D-Mannose (R01332, EC 3.2.1.78). Catalysed by mannan endo-1,4-beta-mannosidase: ETR14_13065.
- L-Alanine <=> Pyruvate. L-Alanine + NAD+ + H2O <=> Pyruvate + Ammonia + NADH + H+ (R00396, EC 1.4.1.1). Catalysed by alanine dehydrogenase: ald (ETR14_23315).
- L-Alanine <=> D-Alanine (R00401, EC 5.1.1.1). Catalysed by alanine racemase: alr (ETR14_02605).
- 4-Guanidinobutanamide <=> 4-Guanidinobutanoate. 4-Guanidinobutanamide + H2O <=> 4-Guanidinobutanoate + Ammonia (R03180, EC 3.5.1.4). Catalysed by amidase: ETR14_09635.
- Indole <=> L-Tryptophan. L-Serine + Indole <=> L-Tryptophan + H2O (R00674, EC 4.2.1.20). Catalysed by tryptophan synthase alpha chain: trpA; tryptophan synthase beta chain: trpB.
- Pyridoxal phosphate <=> Pyridoxamine phosphate. Pyridoxamine phosphate + H2O + Oxygen <=> Pyridoxal phosphate + Ammonia + Hydrogen peroxide (R00277, EC 1.4.3.5). Catalysed by pyridoxamine 5'-phosphate oxidase: pdxH.
- D-Gluconic acid <=> D-Glucono-1,5-lactone. D-Glucono-1,5-lactone + H2O <=> D-Gluconic acid (R01519, EC 3.1.1.17). Catalysed by gluconolactonase: ETR14_03445.
- D-Glucono-1,5-lactone <=> D-Glucose. D-Glucose + Ubiquinone <=> D-Glucono-1,5-lactone + Ubiquinol (R06620, EC 1.1.5.2). Catalysed by quinoprotein glucose dehydrogenase: ETR14_08110.
- D-Gluconic acid <=> 6-Phospho-D-gluconate. ATP + D-Gluconic acid <=> ADP + 6-Phospho-D-gluconate (R01737, EC 2.7.1.12). Catalysed by gluconokinase: ETR14_04795.
- 2-Dehydro-3-deoxy-D-gluconate <=> (4S)-4,6-Dihydroxy-2,5-dioxohexanoate. 2-Dehydro-3-deoxy-D-gluconate + NAD+ <=> (4S)-4,6-Dihydroxy-2,5-dioxohexanoate + NADH + H+ (R01542, EC 1.1.1.127). Catalysed by 2-dehydro-3-deoxy-D-gluconate 5-dehydrogenase: kduD (ETR14_05340).
- O-Phospho-L-serine <=> L-Cysteine. O-Phospho-L-serine + Hydrogen sulfide <=> L-Cysteine + Orthophosphate (R07274, EC 2.5.1.47). Catalysed by cysteine synthase: cysK.
- Tryptamine <=> Indole-3-acetaldehyde. Tryptamine + H2O + Oxygen <=> Indole-3-acetaldehyde + Ammonia + Hydrogen peroxide (R02173, EC 1.4.3.4). Catalysed by monoamine oxidase: ETR14_18105, ETR14_21400.
- Thymidine <=> dTMP. ATP + Thymidine <=> ADP + dTMP (R01567, EC 2.7.1.21). Catalysed by thymidine kinase: ETR14_10015.
- dTTP <=> dTMP. dTTP + H2O <=> dTMP + Diphosphate (R11323, EC 3.6.1.9). Catalysed by nucleoside triphosphate diphosphatase: ETR14_24285.
- Thymidine <=> dTMP. dTMP + H2O <=> Thymidine + Orthophosphate (R01569, EC 3.1.3.5). Catalysed by 5'-nucleotidase: ETR14_25155; 5'/3'-nucleotidase: surE.
- 7,8-Diaminononanoate <=> 8-Amino-7-(carboxyamino)nonanoate. 7,8-Diaminononanoate + CO2 <=> 8-Amino-7-(carboxyamino)nonanoate (R12933, EC 6.3.3.3). Catalysed by dethiobiotin synthetase: bioD.
- 3-Hydroxypimeloyl-CoA <=> 3-Oxopimeloyl-CoA. 3-Hydroxypimeloyl-CoA + NAD+ <=> 3-Oxopimeloyl-CoA + NADH + H+ (R05305, EC 1.1.1.35). Catalysed by 3-hydroxyacyl-CoA dehydrogenase: ETR14_16715, ETR14_18540.
- 3-Oxopimeloyl-CoA <=> Glutaryl-CoA. 3-Oxopimeloyl-CoA + CoA <=> Glutaryl-CoA + Acetyl-CoA (R05586, EC 2.3.1.16). Catalysed by acetyl-CoA acyltransferase: ETR14_08685, ETR14_21435, ETR14_16710.
- Biotin <=> Biotinyl-5'-AMP. ATP + Biotin <=> Diphosphate + Biotinyl-5'-AMP (R01074, EC 6.3.4.15). Catalysed by BirA family transcriptional regulator, biotin operon repressor / biotin---[acetyl-CoA-carboxylase] ligase: ETR14_22610.
- Biotinyl-5'-AMP <=> Holo-[carboxylase]. Biotinyl-5'-AMP + Apo-[carboxylase] <=> AMP + Holo-[carboxylase] (R05145, EC 6.3.4.15). Catalysed by BirA family transcriptional regulator, biotin operon repressor / biotin---[acetyl-CoA-carboxylase] ligase: ETR14_22610.
- HCO3- <=> CO2. HCO3- + H+ <=> CO2 + H2O (R10092, EC 4.2.1.1). Catalysed by carbonic anhydrase: ETR14_23765, ETR14_24235.
- Maltose <=> D-Glucose. Maltose + H2O <=> 2 D-Glucose (R00028, EC 3.2.1.20). Catalysed by alpha-glucosidase: ETR14_09130, ETR14_21065, ETR14_25220, ETR14_25230.
- Maltose <=> D-Glucose. Amylose + n D-Glucose <=> n Maltose (R05196, EC 2.4.1.25). Catalysed by 4-alpha-glucanotransferase: malQ.
- Tetrahydrobiopterin <=> 4a-Hydroxytetrahydrobiopterin. L-Phenylalanine + Tetrahydrobiopterin + Oxygen <=> L-Tyrosine + 4a-Hydroxytetrahydrobiopterin (R07211, EC 1.14.16.1). Catalysed by phenylalanine-4-hydroxylase: ETR14_08835.
- 4a-Hydroxytetrahydrobiopterin <=> Dihydrobiopterin. 4a-Hydroxytetrahydrobiopterin <=> Dihydrobiopterin + H2O (R04734, EC 4.2.1.96). Catalysed by 4a-hydroxytetrahydrobiopterin dehydratase: ETR14_13785.
- Tetrahydrobiopterin <=> 7,8-Dihydrobiopterin. Tetrahydrobiopterin + NADP+ <=> 7,8-Dihydrobiopterin + NADPH + H+ (R11765, EC 1.5.1.3). Catalysed by dihydrofolate reductase: ETR14_03985.
- Naringenin <=> Naringenin 7-O-beta-D-glucoside. Naringenin 7-O-beta-D-glucoside + H2O <=> Naringenin + beta-D-Glucose (R13081, EC 3.2.1.21). Catalysed by beta-glucosidase: ETR14_04740, ETR14_08055, ETR14_13850, ETR14_14850, ETR14_15910, ETR14_15925, ETR14_16010, ETR14_23355; beta-glucosidase: ETR14_17470.
- Tyramine <=> 4-Hydroxyphenylacetaldehyde. Tyramine + H2O + Oxygen <=> 4-Hydroxyphenylacetaldehyde + Ammonia + Hydrogen peroxide (R02382, EC 1.4.3.4). Catalysed by monoamine oxidase: ETR14_18105, ETR14_21400.
- (S)-4-Hydroxymandelonitrile <=> Dhurrin. Dhurrin + H2O <=> (S)-4-Hydroxymandelonitrile + beta-D-Glucose (R10035, EC 3.2.1.21). Catalysed by beta-glucosidase: ETR14_04740, ETR14_08055, ETR14_13850, ETR14_14850, ETR14_15910, ETR14_15925, ETR14_16010, ETR14_23355; beta-glucosidase: ETR14_17470.
- N-Acylsphingosine <=> Glucosylceramide. Glucosylceramide + H2O <=> D-Glucose + N-Acylsphingosine (R01498, EC 3.2.1.45). Catalysed by glucosylceramidase: ETR14_13870.
- 2-Hydroxy-5-carboxymethylmuconate semialdehyde <=> 5-Carboxymethyl-2-hydroxymuconate. 2-Hydroxy-5-carboxymethylmuconate semialdehyde + NADP+ + H2O <=> 5-Carboxymethyl-2-hydroxymuconate + NADPH + H+ (R04419, EC 1.1.1.312). Catalysed by 2-hydroxy-4-carboxymuconate semialdehyde hemiacetal dehydrogenase: ETR14_07920.
- S-(Hydroxymethyl)glutathione <=> S-Formylglutathione. S-(Hydroxymethyl)glutathione + NAD+ <=> S-Formylglutathione + NADH + H+ (R06983, EC 1.1.1.284). Catalysed by S-(hydroxymethyl)glutathione dehydrogenase / alcohol dehydrogenase: ETR14_21460.
- S-Formylglutathione <=> Formate. S-Formylglutathione + H2O <=> Formate + Glutathione (R00527, EC 3.1.2.12). Catalysed by S-formylglutathione hydrolase: fghA (ETR14_21450).
- (GalNAc)2 (GlcA)1 (S)2 <=> DWA-2. G12336 + H2O <=> DWA-2 + N-Acetylgalactosamine 4-sulfate (R07825, EC 3.2.1.35). Catalysed by hyaluronoglucosaminidase: ETR14_05195.
- Molybdoenzyme molybdenum cofactor <=> Guanylyl molybdenum cofactor. Molybdoenzyme molybdenum cofactor + GTP <=> Guanylyl molybdenum cofactor + Diphosphate (R11581, EC 2.7.7.77). Catalysed by molybdenum cofactor guanylyltransferase: ETR14_14110.
- Dopamine <=> 3,4-Dihydroxyphenylacetaldehyde. Dopamine + H2O + Oxygen <=> 3,4-Dihydroxyphenylacetaldehyde + Ammonia + Hydrogen peroxide (R04300, EC 1.4.3.4). Catalysed by monoamine oxidase: ETR14_18105, ETR14_21400.
- 3-Methoxytyramine <=> 3-Methoxy-4-hydroxyphenylacetaldehyde. 3-Methoxytyramine + H2O + Oxygen <=> 3-Methoxy-4-hydroxyphenylacetaldehyde + Hydrogen peroxide + Ammonia (R04890, EC 1.4.3.4). Catalysed by monoamine oxidase: ETR14_18105, ETR14_21400.
- 5-Oxoproline <=> L-Glutamate. ATP + 5-Oxoproline + 2 H2O <=> ADP + Orthophosphate + L-Glutamate (R00251, EC 3.5.2.9). Catalysed by 5-oxoprolinase (ATP-hydrolysing): ETR14_18795.
- Propanoate <=> Propanoyl-CoA. ATP + Propanoate + CoA <=> AMP + Diphosphate + Propanoyl-CoA (R00925, EC 6.2.1.1). Catalysed by acetyl-CoA synthetase: acs.
- D-Galactosamine 6-phosphate <=> D-Tagatose 6-phosphate. D-Galactosamine 6-phosphate + H2O <=> D-Tagatose 6-phosphate + Ammonia (R08365, EC 3.5.99.-). Catalysed by D-galactosamine 6-phosphate deaminase/isomerase: ETR14_17960.
- D-Tagatose 6-phosphate <=> D-Tagatose 1,6-bisphosphate. D-Tagatose 6-phosphate + ATP <=> D-Tagatose 1,6-bisphosphate + ADP (R03236, EC 2.7.1.11). Catalysed by ATP-dependent phosphofructokinase / diphosphate-dependent phosphofructokinase: ETR14_10665.
- D-Tagatose 1,6-bisphosphate <=> D-Glyceraldehyde 3-phosphate. D-Tagatose 1,6-bisphosphate <=> Glycerone phosphate + D-Glyceraldehyde 3-phosphate (R01069, EC 4.1.2.40). Catalysed by D-tagatose-1,6-bisphosphate aldolase subunit GatZ/KbaZ: ETR14_17955.
- myo-Inositol 4-phosphate <=> myo-Inositol. myo-Inositol 4-phosphate + H2O <=> myo-Inositol + Orthophosphate (R01186, EC 3.1.3.25). Catalysed by myo-inositol-1(or 4)-monophosphatase: ETR14_04130, ETR14_22525.
- 1D-myo-Inositol 3-phosphate <=> CDP-1L-myo-inositol. CTP + 1D-myo-Inositol 3-phosphate <=> Diphosphate + CDP-1L-myo-inositol (R09669, EC 2.7.7.74). Catalysed by 1L-myo-inositol 1-phosphate cytidylyltransferase: ETR14_18250.
- Agmatine <=> N-Carbamoylputrescine. Agmatine + H2O <=> N-Carbamoylputrescine + Ammonia (R01416, EC 3.5.3.12). Catalysed by agmatine deiminase: ETR14_25585.
- N-Carbamoylputrescine <=> Putrescine. N-Carbamoylputrescine + H2O <=> Putrescine + CO2 + Ammonia (R01152, EC 3.5.1.53). Catalysed by N-carbamoylputrescine amidase: aguB (ETR14_25590).
- 4-Aminobutyraldehyde <=> 4-Aminobutanoate. 4-Aminobutyraldehyde + NADP+ + H2O <=> 4-Aminobutanoate + NADPH + H+ (R01986, EC 1.2.1.3). Catalysed by aldehyde dehydrogenase (NAD+): ETR14_02160.
- 4-Aminobutyraldehyde <=> 4-Aminobutanoate. 4-Aminobutyraldehyde + NAD+ + H2O <=> 4-Aminobutanoate + NADH + H+ (R02549, EC 1.2.1.3). Catalysed by aldehyde dehydrogenase (NAD+): ETR14_02160.
- L-Noradrenaline <=> 3,4-Dihydroxymandelaldehyde. L-Noradrenaline + H2O + Oxygen <=> 3,4-Dihydroxymandelaldehyde + Ammonia + Hydrogen peroxide (R02532, EC 1.4.3.4). Catalysed by monoamine oxidase: ETR14_18105, ETR14_21400.
- 3,4-Dihydroxymandelaldehyde <=> L-Adrenaline. L-Adrenaline + H2O + Oxygen <=> 3,4-Dihydroxymandelaldehyde + Methylamine + Hydrogen peroxide (R02919, EC 1.4.3.4). Catalysed by monoamine oxidase: ETR14_18105, ETR14_21400.
- L-Metanephrine <=> 3-Methoxy-4-hydroxyphenylglycolaldehyde. L-Metanephrine + H2O + Oxygen <=> 3-Methoxy-4-hydroxyphenylglycolaldehyde + Hydrogen peroxide + Methylamine (R04894, EC 1.4.3.4). Catalysed by monoamine oxidase: ETR14_18105, ETR14_21400.
- 3,4-Dihydroxymandelaldehyde <=> 3,4-Dihydroxyphenylethyleneglycol. 3,4-Dihydroxyphenylethyleneglycol + NAD+ <=> 3,4-Dihydroxymandelaldehyde + NADH + H+ (R04880, EC 1.1.1.1). Catalysed by S-(hydroxymethyl)glutathione dehydrogenase / alcohol dehydrogenase: ETR14_21460.
- L-Normetanephrine <=> 3-Methoxy-4-hydroxyphenylglycolaldehyde. L-Normetanephrine + H2O + Oxygen <=> 3-Methoxy-4-hydroxyphenylglycolaldehyde + Ammonia + Hydrogen peroxide (R04893, EC 1.4.3.4). Catalysed by monoamine oxidase: ETR14_18105, ETR14_21400.
- Creatinine <=> Creatine. Creatinine + H2O <=> Creatine (R01884, EC 3.5.2.10). Catalysed by creatinine amidohydrolase: ETR14_03315.
- L-Glutamate 5-semialdehyde <=> L-Glutamate. L-Glutamate 5-semialdehyde + NAD+ + H2O <=> L-Glutamate + NADH + H+ (R00245, EC 1.2.1.88). Catalysed by RHH-type transcriptional regulator, proline utilization regulon repressor / proline dehydrogenase / delta 1-pyrroline-5-carboxylate dehydrogenase: putA.
- 3'-Phosphoadenylyl sulfate <=> Adenylyl sulfate. 3'-Phosphoadenylyl sulfate + H2O <=> Adenylyl sulfate + Orthophosphate (R00508, EC 3.1.3.7). Catalysed by 3'(2'), 5'-bisphosphate nucleotidase: ETR14_17090, cysQ (ETR14_21445).
- Parapyruvate <=> Pyruvate. Parapyruvate <=> 2 Pyruvate (R00008, EC 4.1.3.17). Catalysed by 4-hydroxy-4-methyl-2-oxoglutarate aldolase: ligK (ETR14_07950).
- D-Galactose <=> D-Galactono-1,4-lactone. D-Galactose + NAD+ <=> D-Galactono-1,4-lactone + NADH + H+ (R01094, EC 1.1.1.48). Catalysed by D-galactose 1-dehydrogenase: ETR14_02030, ETR14_18295.
- D-Galactose <=> D-Galactono-1,4-lactone. D-Galactose + NADP+ <=> D-Galactono-1,4-lactone + NADPH + H+ (R01097, EC 1.1.1.48). Catalysed by D-galactose 1-dehydrogenase: ETR14_02030, ETR14_18295.
- UDP-L-arabinose <=> UDP-L-arabinofuranose (R09009, EC 5.4.99.9). Catalysed by UDP-galactopyranose mutase: glf.
- Arabinan <=> L-Arabinose. Arabinan + H2O <=> Arabinan + L-Arabinose (R01762, EC 3.2.1.55). Catalysed by alpha-L-arabinofuranosidase: ETR14_02610.
- Lactose <=> alpha-D-Glucose + D-Galactose. Lactose + H2O <=> alpha-D-Glucose + D-Galactose (R01678, EC 3.2.1.23). Catalysed by beta-galactosidase: ETR14_16545, ETR14_23340, ETR14_25615.
- Raffinose <=> Sucrose. Raffinose + H2O <=> D-Galactose + Sucrose (R01103, EC 3.2.1.22). Catalysed by alpha-galactosidase: ETR14_01445, ETR14_08060, ETR14_12060, ETR14_17925, ETR14_17945.
- Melibiose <=> D-Glucose. Melibiose + H2O <=> D-Galactose + D-Glucose (R01101, EC 3.2.1.22). Catalysed by alpha-galactosidase: ETR14_01445, ETR14_08060, ETR14_12060, ETR14_17925, ETR14_17945.
- D-Gal alpha 1->6D-Gal alpha 1->6D-Glucose <=> D-Galactose. D-Gal alpha 1->6D-Gal alpha 1->6D-Glucose + H2O <=> D-Galactose + Melibiose (R05549, EC 3.2.1.22). Catalysed by alpha-galactosidase: ETR14_01445, ETR14_08060, ETR14_12060, ETR14_17925, ETR14_17945.
- Raffinose <=> Stachyose. Stachyose + H2O <=> Raffinose + D-Galactose (R03634, EC 3.2.1.22). Catalysed by alpha-galactosidase: ETR14_01445, ETR14_08060, ETR14_12060, ETR14_17925, ETR14_17945.
- sn-Glycerol 3-phosphate <=> Glycerone phosphate. sn-Glycerol 3-phosphate + NAD+ <=> Glycerone phosphate + NADH + H+ (R00842, EC 1.1.1.94). Catalysed by glycerol-3-phosphate dehydrogenase (NAD(P)+): ETR14_10730.
- sn-Glycerol 3-phosphate <=> Glycerone phosphate. sn-Glycerol 3-phosphate + NADP+ <=> Glycerone phosphate + NADPH + H+ (R00844, EC 1.1.1.94). Catalysed by glycerol-3-phosphate dehydrogenase (NAD(P)+): ETR14_10730.
- sn-Glycerol 3-phosphate <=> Glycerol. ATP + Glycerol <=> ADP + sn-Glycerol 3-phosphate (R00847, EC 2.7.1.30). Catalysed by glycerol kinase: ETR14_00820.
- sn-Glycerol 3-phosphate <=> Glycerone phosphate. sn-Glycerol 3-phosphate + FAD <=> Glycerone phosphate + FADH2 (R00848, EC 1.1.5.3). Catalysed by glycerol-3-phosphate dehydrogenase: ETR14_00825.
- sn-Glycerol 3-phosphate <=> 1-Acyl-sn-glycerol 3-phosphate. Acyl phosphate + sn-Glycerol 3-phosphate <=> 1-Acyl-sn-glycerol 3-phosphate + Orthophosphate (R12241, EC 2.3.1.275). Catalysed by acyl phosphate:glycerol-3-phosphate acyltransferase: plsY (ETR14_25535).
- N-Acetyl-D-glucosamine 6-phosphate <=> D-Glucosamine 6-phosphate. N-Acetyl-D-glucosamine 6-phosphate + H2O <=> D-Glucosamine 6-phosphate + Acetate (R02059, EC 3.5.1.25). Catalysed by N-acetylglucosamine-6-phosphate deacetylase: nagA (ETR14_02680).
- N-Acetyl-D-glucosamine 6-phosphate <=> N-Acetylmuramic acid 6-phosphate. (R)-Lactate + N-Acetyl-D-glucosamine 6-phosphate <=> N-Acetylmuramic acid 6-phosphate + H2O (R08555, EC 4.2.1.126). Catalysed by N-acetylmuramic acid 6-phosphate etherase: ETR14_06345.
- Phytic acid <=> D-myo-Inositol 1,2,4,5,6-pentakisphosphate. Phytic acid + H2O <=> D-myo-Inositol 1,2,4,5,6-pentakisphosphate + Orthophosphate (R03371, EC 3.1.3.8). Catalysed by 3-phytase: ETR14_04520.
- Lactosylceramide <=> Globotriaosylceramide. H2O + Globotriaosylceramide <=> D-Galactose + Lactosylceramide (R05961, EC 3.2.1.22). Catalysed by alpha-galactosidase: ETR14_01445, ETR14_08060, ETR14_12060, ETR14_17925, ETR14_17945.
- Globotriaosylceramide <=> Globoside. H2O + Globoside <=> N-Acetyl-D-galactosamine + Globotriaosylceramide (R05963, EC 3.2.1.52). Catalysed by hexosaminidase: ETR14_03330, ETR14_16100.
- GM3 <=> GM2. GM2 + H2O <=> GM3 + N-Acetyl-D-galactosamine (R06004, EC 3.2.1.52). Catalysed by hexosaminidase: ETR14_03330, ETR14_16100.
- 4-(4-Deoxy-alpha-D-gluc-4-enuronosyl)-D-galacturonate <=> 5-Dehydro-4-deoxy-D-glucuronate. 4-(4-Deoxy-alpha-D-gluc-4-enuronosyl)-D-galacturonate <=> 2 5-Dehydro-4-deoxy-D-glucuronate (R04382, EC 4.2.2.6). Catalysed by oligogalacturonide lyase: ETR14_06975, ETR14_13800.
- 5-Dehydro-4-deoxy-D-glucuronate <=> (4S)-4,6-Dihydroxy-2,5-dioxohexanoate (R04383, EC 5.3.1.17). Catalysed by 4-deoxy-L-threo-5-hexosulose-uronate ketol-isomerase: ETR14_05345, ETR14_16560.
- Digalacturonate <=> 4-Deoxy-L-threo-hex-4-enopyranuronate. Digalacturonate <=> 4-Deoxy-L-threo-hex-4-enopyranuronate + D-Galacturonate (R13198, EC 4.2.2.6). Catalysed by oligogalacturonide lyase: ETR14_06975, ETR14_13800.
- CDP-diacylglycerol <=> Phosphatidylglycerophosphate. CDP-diacylglycerol + sn-Glycerol 3-phosphate <=> CMP + Phosphatidylglycerophosphate (R01801, EC 2.7.8.5). Catalysed by CDP-diacylglycerol---glycerol-3-phosphate 3-phosphatidyltransferase: pgsA (ETR14_19945).
- D-Glucose 6-phosphate <=> D-Glucose. ATP + D-Glucose <=> ADP + D-Glucose 6-phosphate (R00299, EC 2.7.1.2). Catalysed by glucokinase: ETR14_00285, glk.
- D-Glucose 6-phosphate <=> D-Fructose 6-phosphate (R00771, EC 5.3.1.9). Catalysed by glucose-6-phosphate isomerase: ETR14_20760.
- D-Glucose 6-phosphate <=> 1D-myo-Inositol 3-phosphate (R07324, EC 5.5.1.4). Catalysed by myo-inositol-1-phosphate synthase: ETR14_09840.
- Lactosylceramide <=> Glucosylceramide. Lactosylceramide + H2O <=> Glucosylceramide + D-Galactose (R03355, EC 3.2.1.23). Catalysed by beta-galactosidase: ETR14_16545, ETR14_23340, ETR14_25615.
- Lactosylceramide sulfate <=> Gangliotriaosylceramide-II3 sulfate. Gangliotriaosylceramide-II3 sulfate + H2O <=> Lactosylceramide sulfate + N-Acetyl-D-galactosamine (R12963, EC 3.2.1.52). Catalysed by hexosaminidase: ETR14_03330, ETR14_16100.
- Glutathione <=> Cys-Gly. Glutathione + H2O <=> Cys-Gly + L-Glutamate (R00494, EC 3.4.19.13). Catalysed by gamma-glutamyltranspeptidase / glutathione hydrolase: ggt (ETR14_11035), ETR14_17495.
- Cys-Gly <=> Glycine + L-Cysteine. Cys-Gly + H2O <=> L-Cysteine + Glycine (R00899, EC 3.4.11.1, 3.4.11.2). Catalysed by leucyl aminopeptidase: ETR14_23630, ETR14_25320; aminopeptidase N: ETR14_13465.
- Glutathione <=> (5-L-Glutamyl)-L-amino acid. Glutathione + L-Amino acid <=> Cys-Gly + (5-L-Glutamyl)-L-amino acid (R01262, EC 2.3.2.2). Catalysed by gamma-glutamyltranspeptidase / glutathione hydrolase: ggt, ETR14_17495.
- Glutathione <=> R-S-Glutathione. RX + Glutathione <=> Halide + R-S-Glutathione (R03522, EC 2.5.1.18). Catalysed by glutathione S-transferase: ETR14_03375, ETR14_03475, ETR14_04260, ETR14_04840, ETR14_04950, ETR14_06140, ETR14_08115, ETR14_12190, ETR14_15740, ETR14_21385, ETR14_22180, ETR14_22350, ETR14_24865, ETR14_25395.
- R-S-Glutathione <=> R-S-Cysteinylglycine. R-S-Glutathione + H2O <=> R-S-Cysteinylglycine + L-Glutamate (R03916, EC 2.3.2.2). Catalysed by gamma-glutamyltranspeptidase / glutathione hydrolase: ggt, ETR14_17495.
- R-S-Cysteinylglycine <=> S-Substituted L-cysteine. R-S-Cysteinylglycine + H2O <=> S-Substituted L-cysteine + Glycine (R04951, EC 3.4.11.1, 3.4.11.2). Catalysed by leucyl aminopeptidase: ETR14_23630, ETR14_25320; aminopeptidase N: ETR14_13465.
- Glutathione disulfide <=> Glutathione. 2 Glutathione + NADP+ <=> Glutathione disulfide + NADPH + H+ (R00115, EC 1.8.1.7). Catalysed by glutathione reductase (NADPH): gorA (ETR14_20755).
